One subsystem of 1033730.6 (emmamglass/ProbioticsAndWomensHealth), a genome-scale metabolic model of Aeromicrobium massiliense JC14: 33 reactions and 29 genes.
The model file names no subsystems; reactions are grouped by the subsystem or pathway that their identifiers have in BiGG, VMH, KEGG or MetaCyc, so a group may be only a fragment of its pathway.
The model names genes by KEGG entries, such as aeb:C6I20_15600. These are probably homologs, not this organism's own genes.

1. Acyl-Coenzyme A Ligase, EC 6.2.1.3
   Palmitate + ATP + CoA => Palmitoyl-CoA + PPi + AMP + H+  (cytosol)
   Genes: aeb:C6I20_15600 or aeb:C6I20_13875 or aeb:C6I20_00795 or aer:AERYTH_10680 or oek:FFI11_002725 or mva:Mvan_0943 or pcay:FRD00_02415 or pku:AUO94_02675 or muz:H4N58_06790 or kyr:CVV65_02655

2. ACCOACr, EC 6.4.1.2
   H2CO3 + ATP + Acetyl-CoA => Malonyl-CoA + ADP + Phosphate + H+  (cytosol)
   Genes: now:GBF35_43785 or aez:C3E78_13955 or aer:AERYTH_04360 or aef:GEV26_00520 or lfr:LC40_0226

3. FabD, EC 2.3.1.39, 2.3.1.85, 2.3.1.86
   H+ + Malonyl-CoA + ACP <=> CoA + Malonyl-acyl-carrierprotein-  (cytosol)
   Genes: aez:C3E78_05185

4. 3-oxoacyl-[acyl-carrier-protein] synthase, EC 2.3.1.179, 2.3.1.180, 2.3.1.41
   Myristoyl-ACP + Malonyl-acyl-carrierprotein- <=> CO2 + 3-oxohexadecanoyl-acp + ACP  (cytosol)
   Genes: aez:C3E78_05185

5. (3R)-3-Hydroxypalmitoyl-[acyl-carrier-protein]:NADP+ oxidoreductase, EC 1.1.1.100, 2.3.1.85, 2.3.1.86
   R-3-hydroxypalmitoyl-acyl-carrierprotein- + NADP + 2 H+ <=> 3-oxohexadecanoyl-acp + NADPH  (cytosol)
   Genes: strc:AA958_33415 or dwd:DSCW_59070 or bdl:AK34_599 or aef:GEV26_07770 or rmr:Rmar_1167 or pleo:OHA_1_00426 or reu:Reut_C6404 or aef:GEV26_05030 or cai:Caci_5774 or sma:SAVERM_2370 or aez:C3E78_05185 or aeb:C6I20_13615 or rrt:4535765_04494 or cez:CBP52_12465

6. Acetoacetyl-[Acyl-Carrier Protein] Synthase, EC 2.3.1.179, 2.3.1.180, 2.3.1.41
   Acetyl-ACP + Malonyl-acyl-carrierprotein- <=> CO2 + Acetoacetyl-ACP + ACP  (cytosol)
   Genes: aez:C3E78_05185

7. (3R)-3-Hydroxybutanoyl-[acyl-carrier protein]:NADP+ oxidoreductase, EC 1.1.1.100, 2.3.1.85, 2.3.1.86
   (R)-3-Hydroxybutanoyl-[acyl-carrier protein] + NADP <=> Acetoacetyl-ACP + NADPH  (cytosol)
   Genes: strc:AA958_33415 or dwd:DSCW_59070 or bdl:AK34_599 or aef:GEV26_07770 or rmr:Rmar_1167 or pleo:OHA_1_00426 or reu:Reut_C6404 or aef:GEV26_05030 or cai:Caci_5774 or sma:SAVERM_2370 or aez:C3E78_05185 or aeb:C6I20_13615 or rrt:4535765_04494 or cez:CBP52_12465

8. 3-Oxoacyl-[Acyl-Carrier-Protein] Synthase Homolog, EC 2.3.1.-, 2.3.1.179, 2.3.1.41
   hexadecanoyl-acp + H+ + Malonyl-acyl-carrierprotein- <=> 3-Oxostearoyl-[acp] + CO2 + ACP  (cytosol)
   Genes: aez:C3E78_05185

9. Beta-Ketoacyl-Acp Synthetase, EC 2.3.1.179, 2.3.1.180, 2.3.1.41
   Dodecanoyl-ACP + Malonyl-acyl-carrierprotein- <=> CO2 + 3-oxotetradecanoyl-acp + ACP  (cytosol)
   Genes: aez:C3E78_05185

10. 3-Oxo-Meristoyl-[Acyl-Carrier Protein] Reductase, EC 1.1.1.100, 2.3.1.85, 2.3.1.86
   HMA + NADP <=> 3-oxotetradecanoyl-acp + NADPH  (cytosol)
   Genes: strc:AA958_33415 or dwd:DSCW_59070 or bdl:AK34_599 or aef:GEV26_07770 or rmr:Rmar_1167 or pleo:OHA_1_00426 or reu:Reut_C6404 or aef:GEV26_05030 or cai:Caci_5774 or sma:SAVERM_2370 or aez:C3E78_05185 or aeb:C6I20_13615 or rrt:4535765_04494 or cez:CBP52_12465

11. 3-oxo-dodecanoyl-[acyl-carrier protein] synthase, EC 2.3.1.179, 2.3.1.180, 2.3.1.41
   Decanoyl-ACP + Malonyl-acyl-carrierprotein- <=> CO2 + 3-oxododecanoyl-acp + ACP  (cytosol)
   Genes: aez:C3E78_05185

12. 3-Oxo-Dodecanoyl-[Acyl-Carrier Protein] Reductase, EC 1.1.1.100, 2.3.1.85, 2.3.1.86
   D-3-Hydroxydodecanoyl-[acp] + NADP <=> 3-oxododecanoyl-acp + NADPH  (cytosol)
   Genes: strc:AA958_33415 or dwd:DSCW_59070 or bdl:AK34_599 or aef:GEV26_07770 or rmr:Rmar_1167 or pleo:OHA_1_00426 or reu:Reut_C6404 or aef:GEV26_05030 or cai:Caci_5774 or sma:SAVERM_2370 or aez:C3E78_05185 or aeb:C6I20_13615 or rrt:4535765_04494 or cez:CBP52_12465

13. 3-oxo-decanoyl-[acyl-carrier protein] synthase, EC 2.3.1.179, 2.3.1.180, 2.3.1.41
   Octanoyl-ACP + Malonyl-acyl-carrierprotein- <=> CO2 + 3-oxodecanoyl-acp + ACP  (cytosol)
   Genes: aez:C3E78_05185

14. (3R)-3-Hydroxydecanoyl-[acyl-carrier-protein]:NADP+ oxidoreductase, EC 1.1.1.100, 2.3.1.85, 2.3.1.86
   (R)-3-Hydroxydecanoyl-[acyl-carrier protein] + NADP <=> 3-oxodecanoyl-acp + NADPH + H+  (cytosol)
   Genes: strc:AA958_33415 or dwd:DSCW_59070 or bdl:AK34_599 or aef:GEV26_07770 or rmr:Rmar_1167 or pleo:OHA_1_00426 or reu:Reut_C6404 or aef:GEV26_05030 or cai:Caci_5774 or sma:SAVERM_2370 or aez:C3E78_05185 or aeb:C6I20_13615 or rrt:4535765_04494 or cez:CBP52_12465

15. 3-oxoacyl-[acyl-carrier-protein] synthase III, beta-ketoacyl-ACP synthase III / 3-ketoacyl-acyl carrier protein synthase III (KAS III), EC 2.3.1.179, 2.3.1.180, 2.3.1.38
   Acetyl-CoA + ACP <=> CoA + Acetyl-ACP  (cytosol)
   Genes: aez:C3E78_05185

16. 3-oxo-hexanoyl-[acyl-carrier protein] synthase, EC 2.3.1.179, 2.3.1.180, 2.3.1.41
   Butyryl-ACP + Malonyl-acyl-carrierprotein- <=> CO2 + 3-Oxohexanoyl-[acp] + ACP  (cytosol)
   Genes: aez:C3E78_05185

17. 3-Hydroxyhexanoyl-[Acyl-Carrier Protein] Reductase, EC 1.1.1.100, 2.3.1.85, 2.3.1.86
   D-3-Hydroxyhexanoyl-[acp] + NADP <=> 3-Oxohexanoyl-[acp] + NADPH  (cytosol)
   Genes: strc:AA958_33415 or dwd:DSCW_59070 or bdl:AK34_599 or aef:GEV26_07770 or rmr:Rmar_1167 or pleo:OHA_1_00426 or reu:Reut_C6404 or aef:GEV26_05030 or cai:Caci_5774 or sma:SAVERM_2370 or aez:C3E78_05185 or aeb:C6I20_13615 or rrt:4535765_04494 or cez:CBP52_12465

18. 3-oxo-octanoyl-[acyl-carrier protein] synthase, EC 2.3.1.179, 2.3.1.180, 2.3.1.41
   H+ + Hexanoyl-ACP + Malonyl-acyl-carrierprotein- <=> CO2 + 3-oxooctanoyl-acp + ACP  (cytosol)
   Genes: aez:C3E78_05185

19. (3R)-3-Hydroxyoctanoyl-[acyl-carrier-protein]:NADP+ oxidoreductase, EC 1.1.1.100, 2.3.1.85, 2.3.1.86
   (R)-3-Hydroxyoctanoyl-[acyl-carrier protein] + NADP <=> 3-oxooctanoyl-acp + NADPH + H+  (cytosol)
   Genes: strc:AA958_33415 or dwd:DSCW_59070 or bdl:AK34_599 or aef:GEV26_07770 or rmr:Rmar_1167 or pleo:OHA_1_00426 or reu:Reut_C6404 or aef:GEV26_05030 or cai:Caci_5774 or sma:SAVERM_2370 or aez:C3E78_05185 or aeb:C6I20_13615 or rrt:4535765_04494 or cez:CBP52_12465

20. Trans Dodec-2-Enoyl-[Acp] Reductase, EC 1.3.1.9, 2.3.1.86
   Dodecanoyl-ACP + NAD <=> (2E)-Dodecenoyl-[acp] + NADH + 2 H+  (cytosol)
   Genes: aez:C3E78_05185

21. Fatty-Acid Synthase, EC 2.3.1.85, 2.3.1.86, 4.2.1.58
   D-3-Hydroxydodecanoyl-[acp] <=> H2O + (2E)-Dodecenoyl-[acp]  (cytosol)
   Genes: aez:C3E78_05185

22. 2enoyl-acp reductase (c10:0), EC 1.3.1.9, 2.3.1.86
   Decanoyl-ACP + NAD <=> (2E)-Decenoyl-[acp] + NADH + 2 H+  (cytosol)
   Genes: aez:C3E78_05185

23. Fatty-Acid Synthase, EC 2.3.1.85, 2.3.1.86, 4.2.1.58
   (R)-3-Hydroxydecanoyl-[acyl-carrier protein] <=> H2O + H+ + (2E)-Decenoyl-[acp]  (cytosol)
   Genes: aez:C3E78_05185

24. Fatty-Acid Synthase, EC 2.3.1.85, 2.3.1.86, 4.2.1.58
   (R)-3-Hydroxyoctanoyl-[acyl-carrier protein] <=> (2E)-Octenoyl-[acp] + H2O  (cytosol)
   Genes: aez:C3E78_05185

25. Trans Oct-2-Enoyl-[Acp] Reductase, EC 1.3.1.9, 2.3.1.86
   NAD + Octanoyl-ACP <=> NADH + H+ + (2E)-Octenoyl-[acp]  (cytosol)
   Genes: aez:C3E78_05185

26. Fatty-Acid Synthase, EC 2.3.1.85, 2.3.1.86, 4.2.1.59
   HMA <=> (2E)-Tetradecenoyl-[acp] + H2O  (cytosol)
   Genes: aez:C3E78_05185

27. C-acyltransferase(decarboxylating, oxoacyl- and enoyl-reducing), EC 1.3.1.9, 2.3.1.86
   NAD + Myristoyl-ACP <=> NADH + 2 H+ + (2E)-Tetradecenoyl-[acp]  (cytosol)
   Genes: aez:C3E78_05185

28. 2enoyl-acp reductase (c16:0), EC 1.3.1.9, 2.3.1.86
   NAD + hexadecanoyl-acp <=> (2E)-Hexadecenoyl-[acp] + NADH + H+  (cytosol)
   Genes: aez:C3E78_05185

29. Fatty-Acid Synthase, EC 2.3.1.85, 2.3.1.86, 4.2.1.61
   2 H+ + R-3-hydroxypalmitoyl-acyl-carrierprotein- <=> H2O + (2E)-Hexadecenoyl-[acp]  (cytosol)
   Genes: aez:C3E78_05185

30. Trans Hex-2-Enoyl-[Acp]-Reductase, EC 1.3.1.9, 2.3.1.86
   Hexanoyl-ACP + NAD <=> (2E)-Hexenoyl-[acp] + NADH + H+  (cytosol)
   Genes: aez:C3E78_05185

31. Fatty-Acid Synthase, EC 2.3.1.85, 2.3.1.86, 4.2.1.58
   D-3-Hydroxyhexanoyl-[acp] <=> H2O + (2E)-Hexenoyl-[acp]  (cytosol)
   Genes: aez:C3E78_05185

32. 2enoyl-acp reductase (c4:0), EC 1.3.1.9, 2.3.1.86
   Butyryl-ACP + NAD <=> But-2-enoyl-[acyl-carrier protein] + NADH + 2 H+  (cytosol)
   Genes: aez:C3E78_05185

33. Crotonoyl-[Acyl-Carrier-Protein] Hydratase, EC 4.2.1.58
   (R)-3-Hydroxybutanoyl-[acyl-carrier protein] <=> H2O + But-2-enoyl-[acyl-carrier protein]  (cytosol)
   Genes: aez:C3E78_05185

Genes: aeb:C6I20_15600, aeb:C6I20_13875, aeb:C6I20_00795, aer:AERYTH_10680, oek:FFI11_002725, mva:Mvan_0943, pcay:FRD00_02415, pku:AUO94_02675, muz:H4N58_06790, kyr:CVV65_02655, now:GBF35_43785, aez:C3E78_13955, aer:AERYTH_04360, aef:GEV26_00520, lfr:LC40_0226, strc:AA958_33415, dwd:DSCW_59070, bdl:AK34_599, aef:GEV26_07770, rmr:Rmar_1167, pleo:OHA_1_00426, reu:Reut_C6404, aef:GEV26_05030, cai:Caci_5774, sma:SAVERM_2370, aez:C3E78_05185, aeb:C6I20_13615, rrt:4535765_04494, cez:CBP52_12465

Subsystem: Fatty acid biosynthesis